Histidine metabolism in Homo sapiens
Subsystem of blankName (saracardoso/Metabolic_Models), a genome-scale metabolic model of Homo sapiens. It holds 15 reactions and 45 genes.

reaction | equation | compartment | EC | gene rule | PMID
MAR04658 | 5-formiminotetrahydrofolate + glutamate => H+ + N-formimino-L-glutamate + THF | cytosol | 2.1.2.5 | FTCD | 10773664, 13672973, 14697341, 15272307, 7050870, 9677387 Closed in the default model.
MAR04606: Formation of homocarnosine | 4-aminobutyrate + ATP + histidine => AMP + H+ + homocarnosine + PPi | cytosol | 6.3.2.11 | CARNS1 | 448355, 487087 Closed in the default model.
MAR04607: Hydrolysis of homocarnosine | H2O + homocarnosine => 4-aminobutyrate + histidine | cytosol | 3.4.13.18, 3.4.13.20 | CNDP2 or CNDP1 | 2334521, 4026801
MAR04428 | H+ + histidine => CO2 + histamine | cytosol | 4.1.1.22, 4.1.1.28 | DDC or HDC | 11513473, 6778871
MAR04429 | histamine + SAM => H+ + N-methylhistamine + SAH | cytosol | 2.1.1.8 | HNMT | -
MAR04430 | H2O + N-methylhistamine + O2 => H+ + H2O2 + methylimidazole-acetaldehyde + NH3 | cytosol | 1.4.3.4 | AOC1 or MAOB or AOC3 or AOC2 or MAOA | -
MAR04431 | H2O + methylimidazole-acetaldehyde + NAD+ => 2 H+ + methylimidazoleacetic acid + NADH | cytosol | 1.2.1.5 | ALDH3B1 or ALDH3A1 or ALDH3B2 or ALDH1A3 | -
MAR08783 | H2O + histamine + O2 => H+ + H2O2 + imidazole-4-acetaldehyde + NH3 | cytosol | 1.4.3.6, 1.4.3.21, 1.4.3.22 | AOC1 or AOC3 or AOC2 | -
MAR08784 | H2O + imidazole-4-acetaldehyde + NAD+ => 2 H+ + imidazole-4-acetate + NADH | cytosol | 1.2.1.3 | ALDH3A2 or ALDH2 or ALDH1B1 or ALDH9A1 or ALDH7A1 | -
MAR04437 | histidine => H+ + NH3 + urocanate | cytosol | 4.3.1.3 | HAL | 9432011
MAR04712 | H2O + urocanate => 4-imidazolone-5-propanoate | cytosol | 4.2.1.49 | UROC1 | 14702039 Closed in the default model.
MAR04660 | 4-imidazolone-5-propanoate + H2O => H+ + N-formimino-L-glutamate | cytosol | 3.5.2.7 | AMDHD1 | 13739526, 13914653 Closed in the default model.
MAR09939: Formation of Methyl-Histidine | histidine + SAM <=> H+ + SAH + 3-Methylhistidine | cytosol | 2.1.1.- | - | 21962087
MAR05338 | acetyl-CoA + S-[2-carboxy-1-(1H-imidazol-4-yl)ethyl]-L-cysteine => CoA + H+ + N-acetyl-S-[2-carboxy-1-(1H-imidazol-4-yl)ethyl]-L-cysteine | cytosol | 2.3.1.199 | ELOVL5 or ELOVL1 or ELOVL4 or ELOVL3 or ELOVL7 or ELOVL6 or ELOVL2 | 8898873, 11669511 Closed in the default model.
MAR05339 | H2O + N-acetyl-S-[2-carboxy-1-(1H-imidazol-4-yl)ethyl]-L-cysteine => acetate + S-[2-carboxy-1-(1H-imidazol-4-yl)ethyl]-L-cysteine | cytosol | 3.5.1.- | SIRT2 or SIRT6 or ACER3 or SIRT1 or SIRT5 or OARD1 or ACY3 or MACROD1 or NAAA or SIRT3 or NTAQ1 or NTAN1 or MACROD2 or SIRT7 | 11669511, 8898873 Closed in the default model.

Genes: CARNS1, CNDP2, CNDP1, DDC, HDC, HNMT, AOC1, MAOB, AOC3, AOC2, MAOA, ALDH3B1, ALDH3A1, ALDH3B2, ALDH1A3, HAL, FTCD, AMDHD1, UROC1, ELOVL5, ELOVL1, ELOVL4, ELOVL3, ELOVL7, ELOVL6, ELOVL2, SIRT2, SIRT6, ACER3, SIRT1, SIRT5, OARD1, ACY3, MACROD1, NAAA, SIRT3, NTAQ1, NTAN1, MACROD2, SIRT7, ALDH3A2, ALDH2, ALDH1B1, ALDH9A1, ALDH7A1